Flavonoid, isoflavonoid, and polyphenol metabolism in Streptococcus mutans 4VF1
Subsystem of AGORA2 Streptococcus mutans 4VF1, a genome-scale metabolic model of Streptococcus mutans 4VF1, version 2.01. It holds 15 reactions and 11 genes.

reaction | equation | compartment | EC | gene rule | PMID
AMZMT: S-Adenosyl-L-methionine:zymosterol C-methyltransferase | S-Adenosyl-L-methionine + zymosterol <=> S-Adenosyl-L-homocysteine + Fecosterol + H+ | cytosol | - | WP_002275869.1 or SMU36_RS05745 | -
CARTNLMT: S-Adenosyl-L-methionine: Cycloartenol Methyltransferase | S-Adenosyl-L-methionine + Cycloartenol <=> 24-Methylenecycloartanol + S-Adenosyl-L-homocysteine + H+ | cytosol | - | SMU36_RS05745 or WP_002275869.1 | -
HCCOAHCLT: hydroxycinnamoyl-CoA:anthocyanidin 3,5-diglucoside 5-O-glucoside-6-O-hydroxycinnamoyltransferase | Caffeoyl-CoA + Pelargonidin 3,5-di-beta-D-glucoside <=> CoA + H+ + Pelargonidin 3-glucoside 5-caffeoylglucoside | cytosol | - | SMU36_RS06650 | -
HCCOAHCMLT: hydroxycinnamoyl-CoA:anthocyanidin 3,5-diglucoside 5-O-glucoside-6-O-hydroxycinnamoyltransferase | Caffeoyl-CoA + Delphinidin 3,5-diglucoside <=> CoA + Delphinidin 3-glucoside 5-caffoyl-glucoside + H+ | cytosol | - | SMU36_RS06650 | -
HCCOAHCT: hydroxycinnamoyl-CoA:anthocyanidin 3,5-diglucoside 5-O-glucoside-6-O-hydroxycinnamoyltransferase | 4-coumaroyl-CoA(4-) + Pelargonidin 3,5-di-beta-D-glucoside <=> Pelargonidin 3-O-beta-D-glucoside 5-O-(6-coumaroyl-beta-D-glucoside) + CoA | cytosol | - | SMU36_RS06650 | -
HCLCOAHCT: hydroxycinnamoyl-CoA:anthocyanidin 3,5-diglucoside 5-O-glucoside-6-O-hydroxycinnamoyltransferase | 4-coumaroyl-CoA(4-) + Delphinidin 3,5-diglucoside <=> Delphinidin 3-O-beta-D-glucoside 5-O-(6-coumaroyl-beta-D-glucoside) + CoA | cytosol | - | SMU36_RS06650 | -
HCMLCOAHCLT: hydroxycinnamoyl-CoA:anthocyanidin 3,5-diglucoside 5-O-glucoside-6-O-hydroxycinnamoyltransferase | Caffeoyl-CoA + Cyanin <=> Cyanidin 3-glucoside 5-caffeoylglucoside + CoA + H+ | cytosol | - | SMU36_RS06650 | -
HCMLCOAHCT: hydroxycinnamoyl-CoA:anthocyanidin 3,5-diglucoside 5-O-glucoside-6-O-hydroxycinnamoyltransferase | 4-coumaroyl-CoA(4-) + Cyanin <=> Cyanidin 3-O-beta-D-glucoside 5-O-(6-coumaroyl-beta-D-glucoside) + CoA | cytosol | - | SMU36_RS06650 | -
MNDLTOR: (R)-mandelate:NAD+ 2-oxidoreductase | NAD+ + (R)-Mandelate <=> Benzoylformate + H+ + NADH | cytosol | - | SMU36_RS06480 or WP_002275788.1 | -
RCTRNLOR: (R)-(+)-Citronellal:NAD+ Oxidoreductase | H2O + NAD+ + (R)-(+)-Citronellal <=> Citronellate + 2 H+ + NADH | cytosol | - | SMU36_RS06480 or WP_002275788.1 | -
SCTRNLOR: (S)-(-)-Citronellal:NAD+ Oxidoreductase | H2O + NAD+ + (S)-3,7-Dimethyloct-6-enal <=> Citronellate + 2 H+ + NADH | cytosol | - | WP_002275788.1 or SMU36_RS06480 | -
TMCOR: thiomorpholine-3-carboxylate:NADP+ 5,6-oxidoreductase | NADP+ + Thiomorpholine 3-carboxylate <=> 3,4-Dehydrothiomorpholine-3-carboxylate + H+ + NADPH | cytosol | - | I6L88_RS03975 [WP_002262251.1] or WP_002269739.1 | -
TMRPNCOR: thiomorpholine-3-carboxylate:NAD+ 5,6-oxidoreductase | NAD+ + Thiomorpholine 3-carboxylate <=> 3,4-Dehydrothiomorpholine-3-carboxylate + H+ + NADH | cytosol | - | WP_002269739.1 or I6L88_RS03975 [WP_002262251.1] | -
VXNTHNNI: violaxanthin-neoxanthin isomerase (epoxide-opening) | Violaxanthin <=> Neoxanthin | cytosol | - | WP_002263410.1 or WP_002276331.1 or I6L88_RS03910 [WP_002262236.1] or SMU36_RS00920 | -
VXTHNNXI: violaxanthin-neoxanthin isomerase (epoxide-opening) | 9-cis-Neoxanthin <=> 9-cis-Violaxanthin | cytosol | - | WP_002276331.1 or I6L88_RS03910 [WP_002262236.1] or SMU36_RS00920 or WP_002263410.1 | -

Genes: WP_002275869.1, SMU36_RS05745, SMU36_RS06650, SMU36_RS06480, WP_002275788.1, I6L88_RS03975, WP_002269739.1, WP_002263410.1, WP_002276331.1, I6L88_RS03910, SMU36_RS00920